One subsystem of Automatically generated model for Zebrafish-Liver-het - Zebrafish-Liver-het (SimonLammmm/ad-pd-retinoid), a genome-scale metabolic model of an organism or community that the file does not name: 24 reactions.
The model file names no subsystems; reactions are grouped by the subsystem or pathway that their identifiers have in BiGG, VMH, KEGG or MetaCyc, so a group may be only a fragment of its pathway.

1. Palmitoyl-CoA:L-serine C-palmitoyltransferase (decarboxylating) [endoplasmic reticulum membrane], EC 2.3.1.50
   L-Serine [cytoplasm] + Palmitoyl-CoA (n-C16:0CoA) [membrane] → CoA [cytoplasm] + CO2 [cytoplasm] + 3-Dehydrosphinganine C18H38NO2 [cytoplasm]

2. Sphinganine:NADP+ 3-oxidoreductase [endoplasmic reticulum membrane], EC 1.1.1.102
   NADPH [cytoplasm] + H+ [cytoplasm] + 3-Dehydrosphinganine C18H38NO2 [cytoplasm] → NADP+ [cytoplasm] + Sphinganine C18H40NO2 [membrane]

3. ATP:sphinganine 1-phosphotransferase [plasma membrane], EC 2.7.1.91
   ATP [cytoplasm] + Sphinganine C18H40NO2 [membrane] → ADP [cytoplasm] + Sphinganine 1 phosphate C18H39NO5P [membrane]

4. 3-sn-phosphatidate phosphohydrolase [endoplasmic reticulum membrane], EC 3.1.3.4
   H2O [cytoplasm] + Sphinganine 1 phosphate C18H39NO5P [membrane] → Phosphate [cytoplasm] + Sphinganine C18H40NO2 [membrane]

5. dihydrosphingosine N-acyltransferase [plasma membrane]
   Acyl-CoA [cytoplasm] + Sphinganine C18H40NO2 [membrane] → CoA [cytoplasm] + H+ [cytoplasm] + Dihydroceramide [membrane]

6. fatty acid desaturase family protein [endoplasmic reticulum membrane]
   NADPH [cytoplasm] + O2 [cytoplasm] + Dihydroceramide [membrane] → 2 H2O [cytoplasm] + NADP+ [cytoplasm] + Ceramide [membrane]

7. ATP:ceramide 1-phosphotransferase [plasma membrane], EC 2.7.1.138
   ATP [cytoplasm] + Ceramide [membrane] → ADP [cytoplasm] + Crmp hs c [membrane]

8. 1-Alkyl-2-acyl-sn-glycero-3-phosphate phosphohydrolase [plasma membrane], EC 3.1.3.4
   H2O [cytoplasm] + Crmp hs c [membrane] → Phosphate [cytoplasm] + Ceramide [membrane]

9. UDP-galactose:N-acylsphingosine D-galactosyltransferase [nuclear membrane]
   UDPgalactose [cytoplasm] + Ceramide [membrane] → UDP [cytoplasm] + Galactocerebroside [membrane]

10. D-galactosyl-N-acylsphingosine galactohydrolase [plasma membrane], EC 3.2.1.62
   H2O [extracellular space] + Galactocerebroside [membrane] → D-Galactose [extracellular space] + Ceramide [membrane]

11. D-galactosyl-N-acylsphingosine galactohydrolase [lysosome], EC 3.2.1.46
   H2O [lysosomal lumen] + Galactocerebroside [membrane] ⇌ D-Galactose [lysosomal lumen] + Ceramide [membrane]

12. ceramide:phosphatidylcholine cholinephosphotransferase [plasma membrane], EC 2.7.8.27
   Phosphatidylcholine [cytoplasm] + Ceramide [membrane] ⇌ Diacylglycerol [cytoplasm] + Sphingomyelin [membrane]

13. Sphingomyelin cholinephosphohydrolase [Golgi membrane], EC 3.1.4.12
   H2O [Golgi apparatus lumen] + Sphingomyelin [membrane] → Ceramide [membrane] + Choline phosphate C5H13NO4P [Golgi apparatus lumen]

14. Sphingomyelin cholinephosphohydrolase [plasma membrane], EC 3.1.4.12
   H2O [cytoplasm] + Sphingomyelin [membrane] → Ceramide [membrane] + Choline phosphate C5H13NO4P [cytoplasm]

15. Sphingomyelin cholinephosphohydrolase [plasma membrane], EC 3.1.4.12
   H2O [extracellular space] + Sphingomyelin [membrane] → Ceramide [membrane] + Choline phosphate C5H13NO4P [extracellular space]

16. Sphingomyelin cholinephosphohydrolase [lysosomal membrane], EC 3.1.4.12
   H2O [lysosomal lumen] + Sphingomyelin [membrane] → Ceramide [membrane] + Choline phosphate C5H13NO4P [lysosomal lumen]

17. Sphingomyelin cholinephosphohydrolase [mitochondrial inner membrane], EC 3.1.4.12
   H2O [mitochondrial matrix] + Sphingomyelin [membrane] → Ceramide [membrane] + Choline phosphate C5H13NO4P [mitochondrial matrix]

18. Acylneuraminyl hydrolase [lysosome], EC 3.2.1.18
   N-Acetylneuraminate [lysosomal lumen] + Galactocerebroside [membrane] ⇌ H2O [lysosomal lumen] + GM4 [membrane]

19. 1-Alkyl-2-acyl-sn-glycero-3-phosphate phosphohydrolase [plasma membrane], EC 3.1.3.4
   H2O [extracellular space] + Crmp hs c [membrane] → Phosphate [extracellular space] + Ceramide [membrane]

20. 3-sn-phosphatidate phosphohydrolase [plasma membrane], EC 3.1.3.4
   H2O [cytoplasm] + Sphinganine 1 phosphate C18H39NO5P [membrane] → Phosphate [cytoplasm] + Sphinganine C18H40NO2 [membrane]

21. 3-sn-phosphatidate phosphohydrolase [plasma membrane], EC 3.1.3.4
   H2O [extracellular space] + Sphinganine 1 phosphate C18H39NO5P [membrane] → Phosphate [extracellular space] + Sphinganine C18H40NO2 [membrane]

22. 3-sn-phosphatidate phosphohydrolase [plasma membrane], EC 3.1.3.4
   H2O [extracellular space] + Sphs1p c [extracellular space] → Phosphate [extracellular space] + Sphings c [membrane]

23. ATP:sphingosine 1-phosphotransferase; [plasma membrane], EC 2.7.1.91
   ATP [cytoplasm] + Sphings c [membrane] → ADP [cytoplasm] + Sphs1p c [cytoplasm]

24. 3-sn-phosphatidate phosphohydrolase [plasma membrane], EC 3.1.3.4
   H2O [cytoplasm] + Sphs1p c [cytoplasm] → Phosphate [cytoplasm] + Sphings c [membrane]

Subsystem: Sphingolipid metabolism